Lipoic acid metabolism in Xanthomonas oryzae pv. oryzae (strain PXO99A)
Subsystem of Path2Models BMID000000140806, a genome-scale metabolic model of Xanthomonas oryzae pv. oryzae (strain PXO99A). It holds 4 reactions and 2 genes.
The model assigns no subsystems; reactions are grouped by the KEGG pathway of their KEGG reaction, so a group may be only a fragment of its pathway. Arrows are two-way because the pipeline did not curate directions.

1. protein N6-(octanoyl)lysine:sulfur sulfurtransferase (MNXR60506_i), EC 2.8.1.8
   2 5'-deoxyadenosine + 2 L-methionine zwitterion + a [lipoyl-carrier protein] N6-lipoyl-L-lysine <=> 2 S-adenosyl-L-methionine + Protein N6-(octanoyl)lysine + 2 a sulfur acceptor  (intracellular)
   Genes: PXO_04289

2. octanoyl-[acp]:protein N6-octanoyltransferase (MNXR48828_i), EC 2.3.1.181
   apoprotein + octanoyl-[acyl-carrier protein] <=> Protein N6-(octanoyl)lysine + holo-[acyl-carrier protein]  (intracellular)
   Genes: PXO_04288

3. lipoyl-[acp]:protein N6-lipoyltransferase (MNXR60508_i), EC 2.3.1.181
   holo-[acyl-carrier protein] + a [lipoyl-carrier protein] N6-lipoyl-L-lysine <=> Lipoyl-[acp] + apoprotein  (intracellular)
   Genes: PXO_04288

4. octanoyl-[acp]:sulfur sulfurtransferase (MNXR60507_i), EC 2.8.1.8
   2 5'-deoxyadenosine + 2 L-methionine zwitterion + Lipoyl-[acp] <=> 2 S-adenosyl-L-methionine + 2 a sulfur acceptor + octanoyl-[acyl-carrier protein]  (intracellular)
   Genes: PXO_04289

Genes: PXO_04289, PXO_04288